Selenocompound metabolism - Anoxybacillus sp. B2M1
KEGG pathway anm00450
Organism: Anoxybacillus sp. B2M1 (Prokaryotes > Bacteria > Bacilli > Anoxybacillus)
Derived from the reference map by orthology, which does not show that the pathway is active here.
Class: Metabolism > Metabolism of other amino acids

Reactions
- L-Selenocysteine => L-Alanine + Hydrogen selenide. L-Selenocysteine + Reduced acceptor <=> Hydrogen selenide + L-Alanine + Acceptor (R03599, EC 4.4.1.16). Catalysed by cysteine desulfurase / selenocysteine lyase: sufS (GFC28_3169).
- Selenate => Adenylyl selenate. ATP + Selenate <=> Diphosphate + Adenylyl selenate (R04929, EC 2.7.7.4). Catalysed by sulfate adenylyltransferase: sat (GFC28_2127).
- L-Selenocysteine => L-Selenocystathionine. O-Phosphorylhomoserine + L-Selenocysteine <=> L-Selenocystathionine + Orthophosphate (R04944, EC 2.5.1.48). Catalysed by cystathionine gamma-synthase: GFC28_1746.
- L-Selenocystathionine => Selenohomocysteine. L-Selenocystathionine + H2O <=> Selenohomocysteine + Ammonia + Pyruvate (R04941, EC 4.4.1.13). Catalysed by cysteine-S-conjugate beta-lyase: metC (GFC28_1745); cysteine-S-conjugate beta-lyase: patB (GFC28_3236).
- Selenohomocysteine => L-Selenomethionine. Selenohomocysteine + 5-Methyltetrahydropteroyltri-L-glutamate <=> L-Selenomethionine + Tetrahydropteroyltri-L-glutamate (R09365, EC 2.1.1.13, 2.1.1.14). Catalysed by 5-methyltetrahydrofolate--homocysteine methyltransferase: metH (GFC28_1846); 5-methyltetrahydropteroyltriglutamate--homocysteine methyltransferase: metE (GFC28_2078); methionine synthase / methylenetetrahydrofolate reductase (NADH): GFC28_1845.
- L-Selenomethionine => Methaneselenol. L-Selenomethionine + H2O <=> Methaneselenol + Ammonia + 2-Oxobutanoate (R04770, EC 4.4.1.11). Catalysed by methionine-gamma-lyase: megL (GFC28_408).
- L-Selenomethionine => Selenomethionyl-tRNA(Met). ATP + L-Selenomethionine + tRNA(Met) <=> AMP + Diphosphate + Selenomethionyl-tRNA(Met) (R04773, EC 6.1.1.10). Catalysed by methionyl-tRNA synthetase: metG (GFC28_2644).
- L-Selenocysteine => L-Selenocystathionine. O-Succinyl-L-homoserine + L-Selenocysteine <=> L-Selenocystathionine + Succinate (R04946, EC 2.5.1.48). Catalysed by cystathionine gamma-synthase: GFC28_1746.
- Selenite => Hydrogen selenide. Hydrogen selenide + 3 NADP+ + 3 H2O <=> Selenite + 3 NADPH + 5 H+ (R03596, EC 1.8.1.9). Catalysed by thioredoxin reductase (NADPH): trxB (GFC28_3077), GFC28_3121, GFC28_575.
- Methylselenic acid => Methaneselenol. 2 NADPH + 2 H+ + Methylselenic acid <=> 2 NADP+ + 2 H2O + Methaneselenol (R09372, EC 1.8.1.9). Catalysed by thioredoxin reductase (NADPH): trxB, GFC28_3121, GFC28_575.
